Cell Envelope Biosynthesis in Reyranella massiliensis 521
Subsystem of EMBL GEMs Reyranella massiliensis 521, a genome-scale metabolic model of Reyranella massiliensis 521. It holds 117 reactions and 50 genes.
The model file names no subsystems; reactions are grouped by the subsystem or pathway that their identifiers have in BiGG, VMH, KEGG or MetaCyc, so a group may be only a fragment of its pathway.

reaction | equation | compartment | EC | gene rule | PMID
3-oxoacyl-[acyl-carrier-protein] reductase (n-C4:0) | Acetoacetyl-ACP + H+ + NADPH <=> (3R)-3-Hydroxyacyl-[acyl-carrier protein] + NADP+ | cytosol | 1.1.1.100 | WP_020694010.1 or WP_020695508.1 or WP_020697094.1 or WP_043283817.1 or WP_043284256.1 | -
3-hydroxyacyl-[acyl-carrier-protein] dehydratase (n-C4:0) | (3R)-3-Hydroxyacyl-[acyl-carrier protein] => But-2-enoyl-[acyl-carrier protein] + H2O | cytosol | 4.2.1.58 | WP_020696070.1 or WP_020698698.1 | -
Enoyl-[acyl-carrier-protein] reductase (NADH) (n-C4:0) | But-2-enoyl-[acyl-carrier protein] + H+ + NADH => Butyryl-ACP (n-C4:0ACP) + NAD+ | cytosol | 2.3.1.- | WP_020695141.1 or WP_020695813.1 or WP_020697032.1 | -
3-oxoacyl-[acyl-carrier-protein] synthase (n-C6:0) | Butyryl-ACP (n-C4:0ACP) + H+ + Malonyl-[acyl-carrier protein] => 3-Oxohexanoyl-[acyl-carrier protein] + Acyl carrier protein + CO2 | cytosol | 2.3.1.86 | WP_020695706.1 or WP_020698699.1 or WP_043285091.1 | -
3-oxoacyl-[acyl-carrier-protein] reductase (n-C6:0) | 3-Oxohexanoyl-[acyl-carrier protein] + H+ + NADPH <=> (R)-3-Hydroxyhexanoyl-[acyl-carrier protein] + NADP+ | cytosol | 2.3.1.86 | WP_020694010.1 or WP_020695508.1 or WP_020697094.1 or WP_043283817.1 or WP_043284256.1 | -
3-hydroxyacyl-[acyl-carrier-protein] dehydratase (n-C6:0) | (R)-3-Hydroxyhexanoyl-[acyl-carrier protein] => H2O + Trans-Hex-2-enoyl-[acyl-carrier protein] | cytosol | 4.2.1.59 | WP_020696070.1 or WP_020698698.1 | -
Enoyl-[acyl-carrier-protein] reductase (NADH) (n-C6:0) | H+ + NADH + Trans-Hex-2-enoyl-[acyl-carrier protein] => Hexanoyl-ACP (n-C6:0ACP) + NAD+ | cytosol | 2.3.1.- | WP_020695141.1 or WP_020695813.1 or WP_020697032.1 | -
3-oxoacyl-[acyl-carrier-protein] synthase (n-C8:0) | H+ + Hexanoyl-ACP (n-C6:0ACP) + Malonyl-[acyl-carrier protein] => 3-Oxooctanoyl-[acyl-carrier protein] + Acyl carrier protein + CO2 | cytosol | 2.3.1.86 | WP_020695706.1 or WP_020698699.1 or WP_043285091.1 | -
3-oxoacyl-[acyl-carrier-protein] reductase (n-C8:0) | 3-Oxooctanoyl-[acyl-carrier protein] + H+ + NADPH <=> (R)-3-Hydroxyoctanoyl-[acyl-carrier protein] + NADP+ | cytosol | 2.3.1.86 | WP_020694010.1 or WP_020695508.1 or WP_020697094.1 or WP_043283817.1 or WP_043284256.1 | -
3-hydroxyacyl-[acyl-carrier-protein] dehydratase (n-C8:0) | (R)-3-Hydroxyoctanoyl-[acyl-carrier protein] => H2O + Trans-Oct-2-enoyl-[acyl-carrier protein] | cytosol | 4.2.1.59 | WP_020696070.1 or WP_020698698.1 | -
Enoyl-[acyl-carrier-protein] reductase (NADH) (n-C8:0) | H+ + NADH + Trans-Oct-2-enoyl-[acyl-carrier protein] => NAD+ + Octanoyl-ACP (n-C8:0ACP) | cytosol | 2.3.1.- | WP_020695141.1 or WP_020695813.1 or WP_020697032.1 | -
3-oxoacyl-[acyl-carrier-protein] synthase (n-C10:0) | H+ + Malonyl-[acyl-carrier protein] + Octanoyl-ACP (n-C8:0ACP) => 3-Oxodecanoyl-[acyl-carrier protein] + Acyl carrier protein + CO2 | cytosol | 2.3.1.86 | WP_020695706.1 or WP_020698699.1 or WP_043285091.1 | -
3-oxoacyl-[acyl-carrier-protein] reductase (n-C10:0) | 3-Oxodecanoyl-[acyl-carrier protein] + H+ + NADPH <=> (R)-3-Hydroxydecanoyl-[acyl-carrier protein] + NADP+ | cytosol | 2.3.1.86 | WP_020694010.1 or WP_020695508.1 or WP_020697094.1 or WP_043283817.1 or WP_043284256.1 | -
3-hydroxyacyl-[acyl-carrier-protein] dehydratase (n-C10:0) | (R)-3-Hydroxydecanoyl-[acyl-carrier protein] => H2O + Trans-Dec-2-enoyl-[acyl-carrier protein] | cytosol | 4.2.1.59 | WP_020696070.1 or WP_020698698.1 | -
Enoyl-[acyl-carrier-protein] reductase (NADH) (n-C10:0) | H+ + NADH + Trans-Dec-2-enoyl-[acyl-carrier protein] => Decanoyl-ACP (n-C10:0ACP) + NAD+ | cytosol | 2.3.1.- | WP_020695141.1 or WP_020695813.1 or WP_020697032.1 | -
3-oxoacyl-[acyl-carrier-protein] synthase (n-C12:0) | Decanoyl-ACP (n-C10:0ACP) + H+ + Malonyl-[acyl-carrier protein] => 3-Oxododecanoyl-[acyl-carrier protein] + Acyl carrier protein + CO2 | cytosol | 2.3.1.86 | WP_020695706.1 or WP_020698699.1 or WP_043285091.1 | -
3-oxoacyl-[acyl-carrier-protein] reductase (n-C12:0) | 3-Oxododecanoyl-[acyl-carrier protein] + H+ + NADPH <=> (R)-3-Hydroxydodecanoyl-[acyl-carrier protein] + NADP+ | cytosol | 2.3.1.86 | WP_020694010.1 or WP_020695508.1 or WP_020697094.1 or WP_043283817.1 or WP_043284256.1 | -
3-hydroxyacyl-[acyl-carrier-protein] dehydratase (n-C12:0) | (R)-3-Hydroxydodecanoyl-[acyl-carrier protein] => H2O + Trans-Dodec-2-enoyl-[acyl-carrier protein] | cytosol | 4.2.1.59 | WP_020696070.1 or WP_020698698.1 | -
Enoyl-[acyl-carrier-protein] reductase (NADH) (n-C12:0) | H+ + NADH + Trans-Dodec-2-enoyl-[acyl-carrier protein] => Dodecanoyl-ACP (n-C12:0ACP) + NAD+ | cytosol | 2.3.1.- | WP_020695141.1 or WP_020695813.1 or WP_020697032.1 | -
3-oxoacyl-[acyl-carrier-protein] synthase (n-C14:0) | Dodecanoyl-ACP (n-C12:0ACP) + H+ + Malonyl-[acyl-carrier protein] => 3-Oxotetradecanoyl-[acyl-carrier protein] + Acyl carrier protein + CO2 | cytosol | 2.3.1.86 | WP_020695706.1 or WP_020698699.1 or WP_043285091.1 | -
3-oxoacyl-[acyl-carrier-protein] reductase (n-C14:0) | 3-Oxotetradecanoyl-[acyl-carrier protein] + H+ + NADPH <=> (R)-3-Hydroxytetradecanoyl-[acyl-carrier protein] + NADP+ | cytosol | 2.3.1.86 | WP_020694010.1 or WP_020695508.1 or WP_020697094.1 or WP_043283817.1 or WP_043284256.1 | -
3-hydroxyacyl-[acyl-carrier-protein] dehydratase (n-C14:0) | (R)-3-Hydroxytetradecanoyl-[acyl-carrier protein] => H2O + Trans-Tetradec-2-enoyl-[acyl-carrier protein] | cytosol | 4.2.1.59 | WP_020696070.1 or WP_020698698.1 | -
Enoyl-[acyl-carrier-protein] reductase (NADH) (n-C14:0) | H+ + NADH + Trans-Tetradec-2-enoyl-[acyl-carrier protein] => Myristoyl-ACP (n-C14:0ACP) + NAD+ | cytosol | 2.3.1.- | WP_020695141.1 or WP_020695813.1 or WP_020697032.1 | -
3-oxoacyl-[acyl-carrier-protein] synthase (n-C16:0) | H+ + Malonyl-[acyl-carrier protein] + Myristoyl-ACP (n-C14:0ACP) => 3-Oxohexadecanoyl-[acyl-carrier protein] + Acyl carrier protein + CO2 | cytosol | 2.3.1.86 | WP_020695706.1 or WP_020698699.1 or WP_043285091.1 | -
3-oxoacyl-[acyl-carrier-protein] reductase (n-C16:0) | 3-Oxohexadecanoyl-[acyl-carrier protein] + H+ + NADPH <=> R-3-hydroxypalmitoyl-[acyl-carrier protein] + NADP+ | cytosol | 2.3.1.86 | WP_020694010.1 or WP_020695508.1 or WP_020697094.1 or WP_043283817.1 or WP_043284256.1 | -
3-hydroxyacyl-[acyl-carrier-protein] dehydratase (n-C16:0) | R-3-hydroxypalmitoyl-[acyl-carrier protein] => H2O + Trans-Hexadec-2-enoyl-[acyl-carrier protein] | cytosol | 4.2.1.59 | WP_020696070.1 or WP_020698698.1 | -
Enoyl-[acyl-carrier-protein] reductase (NADH) (n-C16:0) | H+ + NADH + Trans-Hexadec-2-enoyl-[acyl-carrier protein] => NAD+ + Palmitoyl-ACP (n-C16:0ACP) | cytosol | 1.3.1.9 | WP_020695141.1 or WP_020695813.1 or WP_020697032.1 | -
3-oxoacyl-[acyl-carrier-protein] synthase (n-C18:0) | H+ + Malonyl-[acyl-carrier protein] + Palmitoyl-ACP (n-C16:0ACP) => 3-Oxooctadecanoyl-[acyl-carrier protein] + Acyl carrier protein + CO2 | cytosol | 2.3.1.41 | WP_020695706.1 or WP_020698699.1 or WP_043285091.1 | -
3-oxoacyl-[acyl-carrier-protein] reductase (n-C18:0) | 3-Oxooctadecanoyl-[acyl-carrier protein] + H+ + NADPH <=> (R)-3-Hydroxyoctadecanoyl-[acyl-carrier protein] + NADP+ | cytosol | 1.1.1.100 | WP_020694010.1 or WP_020695508.1 or WP_020697094.1 or WP_043283817.1 or WP_043284256.1 | -
3-hydroxyacyl-[acyl-carrier-protein] dehydratase (n-C18:0) | (R)-3-Hydroxyoctadecanoyl-[acyl-carrier protein] => H2O + Trans-octadec-2-enoyl-[acyl-carrier protein] | cytosol | 4.2.1.61 | WP_020696070.1 or WP_020698698.1 | -
Enoyl-[acyl-carrier-protein] reductase (NADH) (n-C18:0) | H+ + NADH + Trans-octadec-2-enoyl-[acyl-carrier protein] => NAD+ + Octadecanoyl-ACP (n-C18:0ACP) | cytosol | 1.3.1.9 | WP_020695141.1 or WP_020695813.1 or WP_020697032.1 | -
Enoyl-[acyl-carrier-protein] reductase (NADPH) (n-C18:0) | H+ + NADPH + Trans-octadec-2-enoyl-[acyl-carrier protein] => NADP+ + Octadecanoyl-ACP (n-C18:0ACP) | cytosol | 1.3.1.10 | WP_020695141.1 or WP_020695813.1 or WP_043286637.1 | -
Acyl-[acyl-carrier-protein] synthetase (n-C14:0) | Acyl carrier protein + ATP + Tetradecanoate (n-C14:0) => AMP + Myristoyl-ACP (n-C14:0ACP) + Diphosphate | cytosol | 6.2.1.20 | WP_043283967.1 | -
Acyl-[acyl-carrier-protein] synthetase  (n-C14:1) | Acyl carrier protein + ATP + Tetradecenoate (n-C14:1) => AMP + Diphosphate + Cis-tetradec-7-enoyl-[acyl-carrier protein] (n-C14:1) | cytosol | 6.2.1.20 | WP_043283967.1 | -
3-oxoacyl-[acyl-carrier-protein] synthase (n-C16:1) | H+ + Malonyl-[acyl-carrier protein] + Cis-tetradec-7-enoyl-[acyl-carrier protein] (n-C14:1) => 3-oxo-cis-palm-9-eoyl-[acyl-carrier protein] + Acyl carrier protein + CO2 | cytosol | 2.3.1.41 | WP_020695706.1 or WP_020698699.1 or WP_043285091.1 | -
3-oxoacyl-[acyl-carrier-protein] reductase (n-C16:1) | 3-oxo-cis-palm-9-eoyl-[acyl-carrier protein] + H+ + NADPH => (R)-3-hydroxy-cis-palm-9-eoyl-[acyl-carrier protein] + NADP+ | cytosol | 1.1.1.100 | WP_020694010.1 or WP_020695508.1 or WP_020697094.1 or WP_043283817.1 or WP_043284256.1 | -
3-hydroxyacyl-[acyl-carrier-protein] dehydratase (n-C16:1) | (R)-3-hydroxy-cis-palm-9-eoyl-[acyl-carrier protein] => H2O + Trans-3-cis-9-palmitoleoyl-[acyl-carrier protein] | cytosol | 4.2.1.61 | WP_020696070.1 or WP_020698698.1 | -
Enoyl-[acyl-carrier-protein] reductase (NADH) (n-C16:1) | H+ + NADH + Trans-3-cis-9-palmitoleoyl-[acyl-carrier protein] => Cis-hexadec-9-enoyl-[acyl-carrier protein] (n-C16:1) + NAD+ | cytosol | 1.3.1.9 | WP_020695141.1 or WP_020695813.1 or WP_020697032.1 | -
3-oxoacyl-[acyl-carrier-protein] synthase (n-C18:1) | H+ + Cis-hexadec-9-enoyl-[acyl-carrier protein] (n-C16:1) + Malonyl-[acyl-carrier protein] => 3-oxo-cis-vacc-11-enoyl-[acyl-carrier protein] + Acyl carrier protein + CO2 | cytosol | 2.3.1.179 | WP_020695706.1 or WP_020698699.1 or WP_043285091.1 | -
3-oxoacyl-[acyl-carrier-protein] reductase (n-C18:1) | 3-oxo-cis-vacc-11-enoyl-[acyl-carrier protein] + H+ + NADPH => (R)-3-hydroxy-cis-vacc-11-enoyl-[acyl-carrier protein] + NADP+ | cytosol | 1.1.1.100 | WP_020694010.1 or WP_020695508.1 or WP_020697094.1 or WP_043283817.1 or WP_043284256.1 | -
3-hydroxyacyl-[acyl-carrier-protein] dehydratase (n-C18:1) | (R)-3-hydroxy-cis-vacc-11-enoyl-[acyl-carrier protein] => H2O + Trans-3-cis-11-vacceoyl-[acyl-carrier protein] | cytosol | 4.2.1.61 | WP_020696070.1 or WP_020698698.1 | -
Enoyl-[acyl-carrier-protein] reductase (NADH) (n-C18:1) | H+ + NADH + Trans-3-cis-11-vacceoyl-[acyl-carrier protein] => NAD+ + Cis-octadec-11-enoyl-[acyl-carrier protein] (n-C18:1) | cytosol | 1.3.1.9 | WP_020695141.1 or WP_020695813.1 or WP_020697032.1 | -
Enoyl-[acyl-carrier-protein] reductase (NADPH) (n-C18:1) | H+ + NADPH + Trans-3-cis-11-vacceoyl-[acyl-carrier protein] => NADP+ + Cis-octadec-11-enoyl-[acyl-carrier protein] (n-C18:1) | cytosol | 1.3.1.10 | WP_020695141.1 or WP_020695813.1 or WP_043286637.1 | -
Acyl-[acyl-carrier-protein] synthetase  (n-C16:0) | Acyl carrier protein + ATP + Hexadecanoate (n-C16:0) => AMP + Palmitoyl-ACP (n-C16:0ACP) + Diphosphate | cytosol | 6.2.1.20 | WP_043283967.1 | -
Acyl-[acyl-carrier-protein] synthetase  (n-C16:1) | Acyl carrier protein + ATP + Hexadecenoate (n-C16:1) => AMP + Cis-hexadec-9-enoyl-[acyl-carrier protein] (n-C16:1) + Diphosphate | cytosol | - | WP_043283967.1 | -
Acyl-[acyl-carrier-protein] synthetase  (n-C18:1) | Acyl carrier protein + ATP + Octadecenoate (n-C18:1) => AMP + Cis-octadec-11-enoyl-[acyl-carrier protein] (n-C18:1) + Diphosphate | cytosol | - | WP_043283967.1 | -
Acyl-[acyl-carrier-protein] synthetase  (n-C18:0) | Acyl carrier protein + ATP + Octadecanoate (n-C18:0) => AMP + Octadecanoyl-ACP (n-C18:0ACP) + Diphosphate | cytosol | 6.2.1.20 | WP_043283967.1 | -
Acyl-[acyl-carrier-protein] synthetase  (n-C12:0) | Acyl carrier protein + ATP + Dodecanoate (n-C12:0) => AMP + Dodecanoyl-ACP (n-C12:0ACP) + Diphosphate | cytosol | 6.2.1. | WP_043283967.1 | -
Acyl-[acyl-carrier-protein] synthetase  (n-C10:0) | Acyl carrier protein + ATP + Decanoate (n-C10:0) => AMP + Decanoyl-ACP (n-C10:0ACP) + Diphosphate | cytosol | 6.2.1.20 | WP_043283967.1 | -
Acyl-[acyl-carrier-protein] synthetase  (n-C8:0) | Acyl carrier protein + ATP + Octanoate (n-C8:0) => AMP + Octanoyl-ACP (n-C8:0ACP) + Diphosphate | cytosol | 6.2.1. | WP_043283967.1 | -
Enoyl-[acyl-carrier-protein] reductase (NADPH) (n-C16:1) | H+ + NADPH + Trans-3-cis-9-palmitoleoyl-[acyl-carrier protein] => Cis-hexadec-9-enoyl-[acyl-carrier protein] (n-C16:1) + NADP+ | cytosol | 1.3.1.10 | WP_020695141.1 or WP_020695813.1 or WP_043286637.1 | -
Enoyl-[acyl-carrier-protein] reductase (NADPH) (n-C16:0) | H+ + NADPH + Trans-Hexadec-2-enoyl-[acyl-carrier protein] => NADP+ + Palmitoyl-ACP (n-C16:0ACP) | cytosol | 1.3.1.10 | WP_020695141.1 or WP_020695813.1 or WP_043286637.1 | -
Enoyl-[acyl-carrier-protein] reductase (NADPH) (n-C14:0) | H+ + NADPH + Trans-Tetradec-2-enoyl-[acyl-carrier protein] => Myristoyl-ACP (n-C14:0ACP) + NADP+ | cytosol | 2.3.1.86 | WP_020695141.1 or WP_020695813.1 or WP_043286637.1 | -
Enoyl-[acyl-carrier-protein] reductase (NADPH) (n-C12:0) | H+ + NADPH + Trans-Dodec-2-enoyl-[acyl-carrier protein] => Dodecanoyl-ACP (n-C12:0ACP) + NADP+ | cytosol | 2.3.1.86 | WP_020695141.1 or WP_020695813.1 or WP_043286637.1 | -
Enoyl-[acyl-carrier-protein] reductase (NADPH) (n-C10:0) | H+ + NADPH + Trans-Dec-2-enoyl-[acyl-carrier protein] => Decanoyl-ACP (n-C10:0ACP) + NADP+ | cytosol | 2.3.1.86 | WP_020695141.1 or WP_020695813.1 or WP_043286637.1 | -
Trans-2-decenoyl-ACP isomerase | Trans-Dec-2-enoyl-[acyl-carrier protein] <=> Cis-dec-3-enoyl-[acyl-carrier protein] (n-C10:1) | cytosol | - | WP_020696070.1 or WP_020698698.1 | -
3-oxoacyl-[acyl-carrier-protein] synthase (n-C12:1) | Cis-dec-3-enoyl-[acyl-carrier protein] (n-C10:1) + H+ + Malonyl-[acyl-carrier protein] => 3-oxo-cis-dodec-5-enoyl-[acyl-carrier protein] + Acyl carrier protein + CO2 | cytosol | 2.3.1.41 | WP_020695706.1 or WP_020698699.1 or WP_043285091.1 | -
3-oxoacyl-[acyl-carrier-protein] reductase (n-C12:1) | 3-oxo-cis-dodec-5-enoyl-[acyl-carrier protein] + H+ + NADPH => (R)-3-hydroxy-cis-dodec-5-enoyl-[acyl-carrier protein] + NADP+ | cytosol | 1.1.1.100 | WP_020694010.1 or WP_020695508.1 or WP_020697094.1 or WP_043283817.1 or WP_043284256.1 | -
3-hydroxyacyl-[acyl-carrier-protein] dehydratase (n-C12:1) | (R)-3-hydroxy-cis-dodec-5-enoyl-[acyl-carrier protein] => H2O + Trans-3-cis-5-dodecenoyl-[acyl-carrier protein] | cytosol | 4.2.1.61 | WP_020696070.1 or WP_020698698.1 | -
Enoyl-[acyl-carrier-protein] reductase (NADH) (n-C12:1) | H+ + NADH + Trans-3-cis-5-dodecenoyl-[acyl-carrier protein] => Cis-dodec-5-enoyl-[acyl-carrier protein] (n-C12:1) + NAD+ | cytosol | 1.3.1.9 | WP_020695141.1 or WP_020695813.1 or WP_020697032.1 | -
3-oxoacyl-[acyl-carrier-protein] synthase (n-C14:1) | Cis-dodec-5-enoyl-[acyl-carrier protein] (n-C12:1) + H+ + Malonyl-[acyl-carrier protein] => 3-oxo-cis-myristol-7-eoyl-[acyl-carrier protein] + Acyl carrier protein + CO2 | cytosol | 2.3.1.41 | WP_020695706.1 or WP_020698699.1 or WP_043285091.1 | -
3-oxoacyl-[acyl-carrier-protein] reductase (n-C14:1) | 3-oxo-cis-myristol-7-eoyl-[acyl-carrier protein] + H+ + NADPH => (R)-3-hydroxy-cis-myristol-7-eoyl-[acyl-carrier protein] + NADP+ | cytosol | 1.1.1.100 | WP_020694010.1 or WP_020695508.1 or WP_020697094.1 or WP_043283817.1 or WP_043284256.1 | -
3-hydroxyacyl-[acyl-carrier-protein] dehydratase (n-C14:1) | (R)-3-hydroxy-cis-myristol-7-eoyl-[acyl-carrier protein] => H2O + Trans-3-cis-7-myristoleoyl-[acyl-carrier protein] | cytosol | 4.2.1.61 | WP_020696070.1 or WP_020698698.1 | -
Enoyl-[acyl-carrier-protein] reductase (NADH) (n-C14:1) | H+ + NADH + Trans-3-cis-7-myristoleoyl-[acyl-carrier protein] => NAD+ + Cis-tetradec-7-enoyl-[acyl-carrier protein] (n-C14:1) | cytosol | 1.3.1.9 | WP_020695141.1 or WP_020695813.1 or WP_020697032.1 | -
Enoyl-[acyl-carrier-protein] reductase (NADPH) (n-C14:1) | H+ + NADPH + Trans-3-cis-7-myristoleoyl-[acyl-carrier protein] => NADP+ + Cis-tetradec-7-enoyl-[acyl-carrier protein] (n-C14:1) | cytosol | 1.3.1.10 | WP_020695141.1 or WP_020695813.1 or WP_043286637.1 | -
Enoyl-[acyl-carrier-protein] reductase (NADPH) (n-C12:1) | H+ + NADPH + Trans-3-cis-5-dodecenoyl-[acyl-carrier protein] => Cis-dodec-5-enoyl-[acyl-carrier protein] (n-C12:1) + NADP+ | cytosol | 1.3.1.10 | WP_020695141.1 or WP_020695813.1 or WP_043286637.1 | -
Enoyl-[acyl-carrier-protein] reductase (NADPH) (n-C8:0) | H+ + NADPH + Trans-Oct-2-enoyl-[acyl-carrier protein] => NADP+ + Octanoyl-ACP (n-C8:0ACP) | cytosol | 2.3.1.86 | WP_020695141.1 or WP_020695813.1 or WP_043286637.1 | -
Enoyl-[acyl-carrier-protein] reductase (NADPH) (n-C6:0) | H+ + NADPH + Trans-Hex-2-enoyl-[acyl-carrier protein] => Hexanoyl-ACP (n-C6:0ACP) + NADP+ | cytosol | 2.3.1.86 | WP_020695141.1 or WP_020695813.1 or WP_043286637.1 | -
Enoyl-[acyl-carrier-protein] reductase (NADPH) (n-C4:0) | But-2-enoyl-[acyl-carrier protein] + H+ + NADPH => Butyryl-ACP (n-C4:0ACP) + NADP+ | cytosol | 2.3.1.86 | WP_020695141.1 or WP_020695813.1 or WP_043286637.1 | -
D-alanine-D-alanine ligase (reversible) | 2 D-Alanine + ATP <=> ADP + D-Alanyl-D-alanine + H+ + Phosphate | cytosol | 6.3.2.4 | WP_020697143.1 | -
UDP-N-acetylmuramoyl-L-alanyl-D-glutamyl-meso-2,6-diaminopimeloyl-D-alanyl-D-alanine synthetase | D-Alanyl-D-alanine + ATP + UDP-N-acetylmuramoyl-L-alanyl-D-gamma-glutamyl-meso-2,6-diaminopimelate => ADP + H+ + Phosphate + UDP-N-acetylmuramoyl-L-alanyl-D-glutamyl-meso-2,6-diaminopimeloyl-D-alanyl-D-alanine | cytosol | 6.3.2.10 | WP_020697150.1 | -
Phospho-N-acetylmuramoyl-pentapeptide-transferase (meso-2,6-diaminopimelate) | Undecaprenyl phosphate + UDP-N-acetylmuramoyl-L-alanyl-D-glutamyl-meso-2,6-diaminopimeloyl-D-alanyl-D-alanine => Undecaprenyl-diphospho-N-acetylmuramoyl-L-alanyl-D-glutamyl-meso-2,6-diaminopimeloyl-D-alanyl-D-alanine + UMP | cytosol | 2.7.8.13 | WP_020697149.1 | -
UDP-N-acetylglucosamine-N-acetylmuramyl-(pentapeptide)pyrophosphoryl-undecaprenol N-acetylglucosamine transferase | UDP-N-acetyl-D-glucosamine + Undecaprenyl-diphospho-N-acetylmuramoyl-L-alanyl-D-glutamyl-meso-2,6-diaminopimeloyl-D-alanyl-D-alanine => H+ + Undecaprenyl-diphospho-N-acetylmuramoyl-(N-acetylglucosamine)-L-ala-D-glu-meso-2,6-diaminopimeloyl-D-ala-D-ala + UDP | cytosol | 2.4.1.227 | WP_020697146.1 | -
Ethanolamine ammonia-lyase | Ethanolamine => Acetaldehyde + Ammonium | cytosol | 4.3.1.7 | - | -
Fatty-acid-CoA ligase (decanoate transport via vectoral Co-A coupling) | ATP [cytosol] + CoA [cytosol] + Decanoate (n-C10:0) [periplasm] + H+ [periplasm] => AMP [cytosol] + Decanoyl-CoA (n-C10:0CoA) [cytosol] + H+ [cytosol] + Diphosphate [cytosol] | several | - | WP_020694921.1 or WP_020694977.1 or WP_020696960.1 or WP_083856341.1 | -
Fatty-acid-CoA thioesterase (decanoate) | Decanoyl-CoA (n-C10:0CoA) + H2O => CoA + Decanoate (n-C10:0) + H+ | cytosol | 3.1.2.2 | - | -
Fatty-acid-CoA ligase (dodecanoate transport via vectoral Co-A coupling) | ATP [cytosol] + CoA [cytosol] + Dodecanoate (n-C12:0) [periplasm] + H+ [periplasm] => AMP [cytosol] + Dodecanoyl-CoA (n-C12:0CoA) [cytosol] + H+ [cytosol] + Diphosphate [cytosol] | several | - | WP_020694921.1 or WP_020694977.1 or WP_020696960.1 or WP_083856341.1 | -
Fatty-acid-CoA ligase (tetradecanoate transport via vectoral Co-A coupling) | ATP [cytosol] + CoA [cytosol] + H+ [periplasm] + Tetradecanoate (n-C14:0) [periplasm] => AMP [cytosol] + H+ [cytosol] + Diphosphate [cytosol] + Tetradecanoyl-CoA (n-C14:0CoA) [cytosol] | several | - | WP_020694921.1 or WP_020694977.1 or WP_020696960.1 or WP_083856341.1 | -
Fatty-acid-CoA thioesterase (tetradecanoate) | H2O + Tetradecanoyl-CoA (n-C14:0CoA) => CoA + H+ + Tetradecanoate (n-C14:0) | cytosol | 3.1.2.2 | WP_020695949.1 | -
Fatty-acid-CoA ligase (tetradecenoate transport via vectoral Co-A coupling) | ATP [cytosol] + CoA [cytosol] + H+ [periplasm] + Tetradecenoate (n-C14:1) [periplasm] => AMP [cytosol] + H+ [cytosol] + Diphosphate [cytosol] + Tetradecenoyl-CoA (n-C14:1CoA) [cytosol] | several | - | WP_020694921.1 or WP_020694977.1 or WP_020696960.1 or WP_083856341.1 | -
Fatty-acid-CoA ligase (hexadecanoate transport via vectoral Co-A coupling) | ATP [cytosol] + CoA [cytosol] + H+ [periplasm] + Hexadecanoate (n-C16:0) [periplasm] => AMP [cytosol] + H+ [cytosol] + Palmitoyl-CoA (n-C16:0CoA) [cytosol] + Diphosphate [cytosol] | several | - | WP_020694921.1 or WP_020694977.1 or WP_020696960.1 or WP_083856341.1 | -
Fatty-acid-CoA thioesterase (hexadecanoate) | H2O + Palmitoyl-CoA (n-C16:0CoA) => CoA + H+ + Hexadecanoate (n-C16:0) | cytosol | 3.1.2.22 | WP_020695949.1 | -
Fatty-acid-CoA ligase (hexadecenoate transport via vectoral Co-A coupling) | ATP [cytosol] + CoA [cytosol] + H+ [periplasm] + Hexadecenoate (n-C16:1) [periplasm] => AMP [cytosol] + H+ [cytosol] + Hexadecenoyl-CoA (n-C16:1CoA) [cytosol] + Diphosphate [cytosol] | several | - | WP_020694921.1 or WP_020694977.1 or WP_020696960.1 or WP_083856341.1 | -
Fatty-acid-CoA thioesterase (hexadecenoate) | H2O + Hexadecenoyl-CoA (n-C16:1CoA) => CoA + H+ + Hexadecenoate (n-C16:1) | cytosol | - | WP_020695949.1 | -
Fatty-acid-CoA ligase (octadecanoate transport via vectoral Co-A coupling) | ATP [cytosol] + CoA [cytosol] + H+ [periplasm] + Octadecanoate (n-C18:0) [periplasm] => AMP [cytosol] + H+ [cytosol] + Diphosphate [cytosol] + Stearoyl-CoA (n-C18:0CoA) [cytosol] | several | - | WP_020694921.1 or WP_020694977.1 or WP_020696960.1 or WP_083856341.1 | -
Fatty-acid-CoA ligase (octadecenoate transport via vectoral Co-A coupling) | ATP [cytosol] + CoA [cytosol] + H+ [periplasm] + Octadecenoate (n-C18:1) [periplasm] => AMP [cytosol] + H+ [cytosol] + Octadecenoyl-CoA (n-C18:1CoA) [cytosol] + Diphosphate [cytosol] | several | - | WP_020694921.1 or WP_020694977.1 or WP_020696960.1 or WP_083856341.1 | -
Fatty-acid-CoA ligase (hexanoate transport via vectoral Co-A coupling) | ATP [cytosol] + CoA [cytosol] + H+ [periplasm] + Hexanoate (n-C6:0) [periplasm] => AMP [cytosol] + H+ [cytosol] + Hexanoyl-CoA (n-C6:0CoA) [cytosol] + Diphosphate [cytosol] | several | - | WP_020694921.1 or WP_020694977.1 or WP_020696960.1 or WP_083856341.1 | -
Fatty-acid-CoA ligase (octanoate transport via vectoral Co-A coupling) | ATP [cytosol] + CoA [cytosol] + H+ [periplasm] + Octanoate (n-C8:0) [periplasm] => AMP [cytosol] + H+ [cytosol] + Octanoyl-CoA (n-C8:0CoA) [cytosol] + Diphosphate [cytosol] | several | - | WP_020694921.1 or WP_020694977.1 or WP_020696960.1 or WP_083856341.1 | -
Fatty-acid-CoA thioesterase (octanoate) | H2O + Octanoyl-CoA (n-C8:0CoA) => CoA + H+ + Octanoate (n-C8:0) | cytosol | - | - | -
Glucosamine-1-phosphate N-acetyltransferase | Acetyl-CoA + D-Glucosamine 1-phosphate => N-Acetyl-D-glucosamine 1-phosphate + CoA + H+ | cytosol | 2.3.1.157 | WP_020695208.1 | -
UDP-N-acetylglucosamine diphosphorylase | N-Acetyl-D-glucosamine 1-phosphate + H+ + UTP => Diphosphate + UDP-N-acetyl-D-glucosamine | cytosol | 2.7.7.23 | WP_020695208.1 | -
UDP-N-acetylglucosamine 1-carboxyvinyltransferase | Phosphoenolpyruvate + UDP-N-acetyl-D-glucosamine => Phosphate + UDP-N-acetyl-3-O-(1-carboxyvinyl)-D-glucosamine | cytosol | 2.5.1.7 | WP_020697464.1 | -
UDP-N-acetylenolpyruvoylglucosamine reductase | H+ + NADPH + UDP-N-acetyl-3-O-(1-carboxyvinyl)-D-glucosamine => NADP+ + UDP-N-acetylmuramate | cytosol | 1.3.1.98 | WP_086002731.1 | -
UDP-N-acetylmuramoyl-L-alanine synthetase | L-Alanine + ATP + UDP-N-acetylmuramate => ADP + H+ + Phosphate + UDP-N-acetylmuramoyl-L-alanine | cytosol | 6.3.2.8 | WP_020697145.1 | -
UDP-N-acetylmuramoyl-L-alanyl-D-glutamate synthetase | ATP + D-Glutamate + UDP-N-acetylmuramoyl-L-alanine => ADP + H+ + Phosphate + UDP-N-acetylmuramoyl-L-alanyl-D-glutamate | cytosol | 6.3.2.9 | WP_020697148.1 | -
UDP-N-acetylmuramoyl-L-alanyl-D-glutamyl-meso-2,6-diaminopimelate synthetase | Meso-2,6-Diaminoheptanedioate + ATP + UDP-N-acetylmuramoyl-L-alanyl-D-glutamate => ADP + H+ + Phosphate + UDP-N-acetylmuramoyl-L-alanyl-D-gamma-glutamyl-meso-2,6-diaminopimelate | cytosol | 6.3.2.13 | WP_020697151.1 | -
Alpha-D-glucose cytidylyltransferase | CTP + D-Glucose 1-phosphate + H+ <=> Diphosphate + CDP-glucose | cytosol | 2.7.7.33 | WP_043283785.1 | -
CDP glucose 4 6 dehydratase | CDP-glucose => H2O + CDP-4-dehydro-6-deoxy-D-glucose | cytosol | 4.2.1.45 | - | -
CDP 4 dehydro 6 deoxyglucose reductase | H+ + NADH + CDP-4-dehydro-6-deoxy-D-glucose => H2O + NAD+ + CDP-4-dehydro-3-6-dideoxy-D-glucose | cytosol | - | - | -
CDP abequose synthase | H+ + NADH + CDP-4-dehydro-3-6-dideoxy-D-glucose => NAD+ + CDP-abequose | cytosol | - | - | -
Glucose-1-phosphate thymidylyltransferase | DTTP + D-Glucose 1-phosphate + H+ => DTDPglucose + Diphosphate | cytosol | 2.7.7.24 | WP_020695152.1 or WP_020699034.1 or WP_043283785.1 | -
DTDPglucose 4,6-dehydratase | DTDPglucose => DTDP-4-dehydro-6-deoxy-D-glucose + H2O | cytosol | 4.2.1.46 | WP_020695153.1 or WP_020696642.1 or WP_020697023.1 or WP_020699462.1 | -
DTDP-4-dehydrorhamnose 3,5-epimerase | DTDP-4-dehydro-6-deoxy-D-glucose => DTDP-4-dehydro-6-deoxy-L-mannose | cytosol | 5.1.3.13 | WP_020695837.1 | -
DTDP-4-dehydrorhamnose reductase | DTDP-4-dehydro-6-deoxy-L-mannose + H+ + NADPH => DTDP-L-rhamnose + NADP+ | cytosol | 1.1.1.133 | - | -
UTP-glucose-1-phosphate uridylyltransferase (irreversible) | D-Glucose 1-phosphate + H+ + UTP => Diphosphate + UDPglucose | cytosol | 2.7.7.9 | WP_020695513.1 | -
Glutamine-fructose-6-phosphate transaminase | D-Fructose 6-phosphate + L-Glutamine => D-Glucosamine 6-phosphate + L-Glutamate | cytosol | 2.6.1.16 | WP_020695209.1 or WP_020695828.1 | -
Phosphoglucosamine mutase | D-Glucosamine 1-phosphate <=> D-Glucosamine 6-phosphate | cytosol | 5.4.2.10 | WP_020696749.1 | -
Mannose-1-phosphate guanylyltransferase (GDP) | GDP + H+ + D-Mannose 1-phosphate => GDP-D-mannose + Phosphate | cytosol | 2.7.7.22 | WP_020698056.1 or WP_020699483.1 | -
GDP-mannose mannosyl hydrolase | GDP-D-mannose + H2O => GDP + H+ + D-Mannose | cytosol | - | WP_020699002.1 | -
Murein D,D-carboxypeptidase (murein5px4p) (periplasm) | H2O + Two disacharide linked murein units, pentapeptide crosslinked tetrapeptide (A2pm->D-ala) (middle of chain) => D-Alanine + Two disacharide linked murein units, tetrapeptide corsslinked tetrapeptide (A2pm->D-ala) (middle of chain) | extracellular space | 3.4.16.4 | WP_051150104.1 | -
Murein D,D-carboxypeptidase (murein5px4px4p) (periplasm) | H2O + Three disacharide linked murein units (pentapeptide crosslinked tetrapeptide (A2pm->D-ala) tetrapeptide corsslinked tetrapeptide (A2pm->D-ala)) (middle of chain) => D-Alanine + Three disacharide linked murein units (tetrapeptide crosslinked tetrapeptide (A2pm->D-ala) & tetrapeptide corsslinked tetrapeptide (A2pm->D-ala)) (middle of chain) | extracellular space | 3.4.16.4 | WP_051150104.1 | -
Murein D,D-carboxypeptidase (murein5p5p) (periplasm) | H2O + Two linked disacharide pentapeptide murein units (uncrosslinked, middle of chain) => D-Alanine + Two linked disacharide pentapeptide and tetrapeptide murein units (uncrosslinked, middle of chain) | extracellular space | 3.4.16.4 | WP_051150104.1 | -
Murein D,D-carboxypeptidase (murein5p4p) (periplasm) | H2O + Two linked disacharide pentapeptide and tetrapeptide murein units (uncrosslinked, middle of chain) => D-Alanine + Two linked disacharide tetrapeptide murein units (uncrosslinked, middle of chain) | extracellular space | 3.4.16.4 | WP_051150104.1 | -
Murein D,D-carboxypeptidase (murein5p3p) (periplasm) | H2O + Two linked disacharide pentapeptide and tripeptide murein units (uncrosslinked, middle of chain) => D-Alanine + Two linked disacharide tetrapeptide and tripeptide murein units (uncrosslinked, middle of chain) | extracellular space | 3.4.16.4 | WP_051150104.1 | -
Myo-inositol 1-phosphatase | H2O + 1D-myo-Inositol 1-phosphate => Myo-Inositol + Phosphate | cytosol | 3.1.3.25 | WP_020695997.1 or WP_020699097.1 or WP_043285631.1 | -
O-antigen Acetyl-Transferase | Acetyl-CoA + Undecaprenyl diphosphate galactose-rhamnose-mannose-abequose => CoA + Undecaprenyl diphosphate galactose-rhamnose-mannose-abequose-acetyl | cytosol | - | - | -
Undecaprenyl-diphosphatase | H2O + Undecaprenyl diphosphate => H+ + Phosphate + Undecaprenyl phosphate | cytosol | - | WP_020696879.1 | -

Genes: WP_020696070.1, WP_020698698.1, WP_020694010.1, WP_020695508.1, WP_020697094.1, WP_043283817.1, WP_043284256.1, WP_020695706.1, WP_020698699.1, WP_043285091.1, WP_043283967.1, WP_020697143.1, WP_020695141.1, WP_020695813.1, WP_020697032.1, WP_043286637.1, WP_020695949.1, WP_020694921.1, WP_020694977.1, WP_020696960.1, WP_083856341.1, WP_020695208.1, WP_043283785.1, WP_020695152.1, WP_020699034.1, WP_020695513.1, WP_020699002.1, WP_020695209.1, WP_020695828.1, WP_020698056.1, WP_020699483.1, WP_051150104.1, WP_020695997.1, WP_020699097.1, WP_043285631.1, WP_020697149.1, WP_020696749.1, WP_020695837.1, WP_020695153.1, WP_020696642.1, WP_020697023.1, WP_020699462.1, WP_020697151.1, WP_020697464.1, WP_020697146.1, WP_020697148.1, WP_020697145.1, WP_086002731.1, WP_020696879.1, WP_020697150.1